One subsystem of AGORA2 Streptococcus sanguinis SK1, a genome-scale metabolic model of Streptococcus sanguinis SK1, version 2.01: 6 reactions and 11 genes.

- 4-Amino-2-methyl-5-phosphomethylpyrimidine + ATP → 2-Methyl-4-amino-5-hydroxymethylpyrimidine diphosphate + ADP in the cytosol. phosphomethylpyrimidine kinase (EC 2.7.4.7), encoded by 888807.3.1354_18.peg.
- H2O + thiamine(1+) triphosphate(4-) → H+ + phosphate + Thiamine diphosphate in the cytosol. Thiamine-Triphosphatase (EC 3.6.1.28), encoded by hisE.
- ATP + L-cysteine + 1-deoxy-D-xylulose 5-phosphate + L-tyrosine → 4-Hydroxy-benzyl alcohol + 4-Methyl-5-(2-phosphoethyl)-thiazole + L-alanine + AMP + CO2 + H2O + H+ + Diphosphate in the cytosol. thiazole phosphate synthesis, encoded by unknown gene and (A0W71_RS10680 or DQM63_RS05880 or DQM63_RS05875 or DQM63_RS02080) and unknown genes.
- ATP + Thiamin → AMP + H+ + Thiamine diphosphate in the cytosol. Thiamin Pyrophosphokinase (Ec 2.7.6.2), encoded by A0W71_RS05320.
- H2O + Thiamin → 4-Amino-5-hydroxymethyl-2-methylpyrimidine + 4-Methyl-5-(2-hydroxyethyl)-thiazole + H+ in the cytosol. thiaminase (EC 3.5.99.2), encoded by DQM63_RS03595 or A0W71_RS07845.
- ATP + Thiamin monophosphate → ADP + Thiamine diphosphate in the cytosol. thiamine-phosphate kinase (EC 2.7.4.16), encoded by A0W71_RS03010 or DQM63_RS09890.

Subsystem: Thiamine metabolism